Citrate cycle (TCA cycle) in Yarrowia lipolytica
Subsystem of v4.1.2 (JBiaggi/GECKO), a genome-scale metabolic model of Yarrowia lipolytica. It holds 62 reactions and 31 genes.

1. glycine cleavage system, EC 1.4.4.2, 1.8.1.4, 2.1.2.10
   0.0135923 prot_Q6C340 [cytoplasm] + 0.00588184 prot_Q6C7J7 [cytoplasm] + 0.0164022 prot_Q6C8C6 [cytoplasm] + 0.0335583 prot_Q6CHE0 [cytoplasm] + L-glycine [mitochondrion] + NAD [mitochondrion] + THF [mitochondrion] => 5,10-methylenetetrahydrofolate [mitochondrion] + ammonium [mitochondrion] + CO2 [mitochondrion] + NADH [mitochondrion]
   Genes: YALI0E00242g and YALI0F02849g and YALI0D20768g and YALI0A09856g
   Note: Reaction included due to orthology and bidirectional BLAST with S. cerevisiae gene, added by getModelFromHomology, manual curated grRules

2. isocitrate dehydrogenase (NADP+), peroxisomal, EC 1.1.1.42
   0.0505065 prot_Q6C2Y4 [cytoplasm] + isocitrate [peroxisome] + NADP(+) [peroxisome] => 2-oxoglutarate [peroxisome] + CO2 [peroxisome] + NADPH [peroxisome]
   Genes: YALI0F04095g
   Evidence: PMID 9175438
   Note: Reaction included due to orthology and bidirectional BLAST with S. cerevisiae gene, added by getModelFromHomology

3. pyruvate carboxylase, EC 6.4.1.1
   0.60369 prot_Q6CAV2 + ATP + bicarbonate + pyruvate => ADP + H+ + oxaloacetate + phosphate  (cytoplasm)
   Genes: YALI0C24101g
   Note: Reaction included due to bidirectional BLAST with S. cerevisiae gene, added by getModelFromHomology

4. malate dehydrogenase, cytoplasmic (reversible), EC 1.1.1.37
   7.91575e-05 prot_Q6C5X9 + H+ + NADH + oxaloacetate => (S)-malate + NAD  (cytoplasm)
   Genes: YALI0E14190g
   Evidence: PMID 11914276
   Note: Reaction included due to bidirectional BLAST with S. cerevisiae gene, added by getModelFromHomology

5. fumarase, cytoplasmic (reversible), EC 4.2.1.2
   0.0319595 prot_Q6CCT2 + (S)-malate => fumarate + H2O  (cytoplasm)
   Genes: YALI0C06776g
   Evidence: PMID 11585823, 20231875
   Note: Reaction included due to orthology and bidirectional BLAST with S. cerevisiae gene, added by getModelFromHomology

6. fumarase, cytoplasmic, EC 4.2.1.2
   0.0127838 prot_Q6CCT2 + fumarate + H2O => (S)-malate  (cytoplasm)
   Genes: YALI0C06776g
   Evidence: PMID 11585823, 20231875
   Note: Reaction included due to orthology and bidirectional BLAST with S. cerevisiae gene, added by getModelFromHomology

7. malate dehydrogenase, cytoplasmic, EC 1.1.1.37
   0.00843607 prot_Q6C5X9 + (S)-malate + NAD => H+ + NADH + oxaloacetate  (cytoplasm)
   Genes: YALI0E14190g
   Evidence: PMID 11914276
   Note: Reaction included due to bidirectional BLAST with S. cerevisiae gene, added by getModelFromHomology

8. phosphoenolpyruvate carboxykinase, EC 4.1.1.49
   0.453501 prot_Q6CBN4 + ATP + oxaloacetate => ADP + CO2 + phosphoenolpyruvate  (cytoplasm)
   Genes: YALI0C16995g
   Note: Reaction included due to orthology and bidirectional BLAST with S. cerevisiae gene, added by getModelFromHomology

9. pyruvate carboxylase, EC 6.4.1.1
   0.0111111 prot_Q6C6Q4 + ATP + bicarbonate + pyruvate => ADP + H+ + oxaloacetate + phosphate  (cytoplasm)
   Genes: YALI0E07271g
   Note: Reaction included due to bidirectional BLAST with S. cerevisiae gene, added by getModelFromHomology

10. pyruvate dehydrogenase, EC 1.2.4.1, 1.8.1.4, 2.3.1.12
   0.0248965 prot_Q6C0Y7 [cytoplasm] + 0.0205721 prot_Q6C4G4 [cytoplasm] + 0.0261443 prot_Q6C812 [cytoplasm] + 0.0303406 prot_Q6C8C6 [cytoplasm] + 0.0250149 prot_Q6CF67 [cytoplasm] + CoA [mitochondrion] + NAD [mitochondrion] + pyruvate [mitochondrion] => acetyl-CoA [mitochondrion] + CO2 [mitochondrion] + NADH [mitochondrion]
   Genes: YALI0E27005g and YALI0F20702g and YALI0D20768g and YALI0B09845g and YALI0D23683g
   Evidence: PMID 8433986
   Note: Reaction included due to orthology and bidirectional BLAST with S. cerevisiae gene, added by getModelFromHomology, manual curated grRules

11. citrate synthase, EC 2.3.3.1
   0.0847937 prot_Q6C7I2 [cytoplasm] + acetyl-CoA [mitochondrion] + H2O [mitochondrion] + oxaloacetate [mitochondrion] => citrate [mitochondrion] + CoA [mitochondrion] + H+ [mitochondrion]
   Genes: YALI0E00638g
   Evidence: PMID 9140965
   Note: Reaction included due to orthology and bidirectional BLAST with S. cerevisiae gene, added by getModelFromHomology

12. citrate to cis-aconitate(3-), EC 4.2.1.3
   4.44775 prot_Q6C9P6 [cytoplasm] + citrate [mitochondrion] => cis-aconitate [mitochondrion] + H2O [mitochondrion]
   Genes: YALI0D09361g
   Evidence: PMID 21623372

13. cis-aconitate(3-) to isocitrate, EC 4.2.1.3
   4.53328 prot_Q6C9P6 [cytoplasm] + cis-aconitate [mitochondrion] + H2O [mitochondrion] => isocitrate [mitochondrion]
   Genes: YALI0D09361g
   Evidence: PMID 21623372

14. cis-aconitate(3-) to isocitrate (reversible), EC 4.2.1.3
   21.4301 prot_Q6C9P6 [cytoplasm] + isocitrate [mitochondrion] => cis-aconitate [mitochondrion] + H2O [mitochondrion]
   Genes: YALI0D09361g
   Evidence: PMID 21623372

15. cis-aconitate(3-) to isocitrate, EC 4.2.1.3
   0.0141243 prot_Q6C5V2 [cytoplasm] + cis-aconitate [mitochondrion] + H2O [mitochondrion] => isocitrate [mitochondrion]
   Genes: YALI0E14949g
   Evidence: PMID 21623372

16. cis-aconitate(3-) to isocitrate (reversible), EC 4.2.1.3
   0.141243 prot_Q6C5V2 [cytoplasm] + isocitrate [mitochondrion] => cis-aconitate [mitochondrion] + H2O [mitochondrion]
   Genes: YALI0E14949g
   Evidence: PMID 21623372

17. citrate to cis-aconitate(3-) (reversible), EC 4.2.1.3
   4.53328 prot_Q6C9P6 [cytoplasm] + cis-aconitate [mitochondrion] + H2O [mitochondrion] => citrate [mitochondrion]
   Genes: YALI0D09361g
   Evidence: PMID 21623372

18. citrate to cis-aconitate(3-), EC 4.2.1.3
   0.141243 prot_Q6C5V2 [cytoplasm] + citrate [mitochondrion] => cis-aconitate [mitochondrion] + H2O [mitochondrion]
   Genes: YALI0E14949g
   Evidence: PMID 21623372

19. citrate to cis-aconitate(3-) (reversible), EC 4.2.1.3
   0.141243 prot_Q6C5V2 [cytoplasm] + cis-aconitate [mitochondrion] + H2O [mitochondrion] => citrate [mitochondrion]
   Genes: YALI0E14949g
   Evidence: PMID 21623372

20. isocitrate dehydrogenase (NAD+), EC 1.1.1.41
   0.370398 prot_Q6CA33 [cytoplasm] + isocitrate [mitochondrion] + NAD [mitochondrion] => 2-oxoglutarate [mitochondrion] + CO2 [mitochondrion] + NADH [mitochondrion]
   Genes: YALI0D06303g
   Evidence: PMID 1644826

21. oxoglutarate dehydrogenase (lipoamide), EC 1.2.4.2, 1.8.1.4, 2.3.1.61
   0.0486757 prot_Q6C3M8 [cytoplasm] + 0.0208967 prot_Q6C5L8 [cytoplasm] + 0.0227204 prot_Q6C8C6 [cytoplasm] + 2-oxoglutarate [mitochondrion] + H+ [mitochondrion] + lipoamide [mitochondrion] => CO2 [mitochondrion] + S(8)-succinyldihydrolipoamide [mitochondrion]
   Genes: YALI0E16929g and YALI0D20768g and YALI0E33517g
   Evidence: PMID 10224250
   Note: Reaction included due to bidirectional BLAST with S. cerevisiae gene, added by getModelFromHomology

22. oxoglutarate dehydrogenase (dihydrolipoamide S-succinyltransferase), EC 1.2.4.2, 1.8.1.4, 2.3.1.61
   0.0351397 prot_Q6C3M8 [cytoplasm] + 0.0150856 prot_Q6C5L8 [cytoplasm] + 0.0164022 prot_Q6C8C6 [cytoplasm] + CoA [mitochondrion] + S(8)-succinyldihydrolipoamide [mitochondrion] => dihydrolipoamide [mitochondrion] + succinyl-CoA [mitochondrion]
   Genes: YALI0E16929g and YALI0D20768g and YALI0E33517g
   Evidence: PMID 2178788
   Note: Reaction included due to bidirectional BLAST with S. cerevisiae gene, added by getModelFromHomology

23. glycine-cleavage complex (lipoamide), EC 1.2.4.2, 1.4.4.2, 1.8.1.4, 2.1.2.10, 2.3.1.61
   0.0135923 prot_Q6C340 [cytoplasm] + 0.00588184 prot_Q6C7J7 [cytoplasm] + 0.0164022 prot_Q6C8C6 [cytoplasm] + 0.0335583 prot_Q6CHE0 [cytoplasm] + dihydrolipoamide [mitochondrion] + NAD [mitochondrion] => H+ [mitochondrion] + lipoamide [mitochondrion] + NADH [mitochondrion]
   Genes: YALI0E00242g and YALI0F02849g and YALI0D20768g and YALI0A09856g
   Note: Reaction included due to orthology and bidirectional BLAST with S. cerevisiae gene, added by getModelFromHomology, manual curated grRules

24. glycine-cleavage complex (lipoamide), EC 1.4.4.2, 1.8.1.4, 2.1.2.10
   0.0188281 prot_Q6C340 [cytoplasm] + 0.00814758 prot_Q6C7J7 [cytoplasm] + 0.0227204 prot_Q6C8C6 [cytoplasm] + 0.0464852 prot_Q6CHE0 [cytoplasm] + H+ [mitochondrion] + L-glycine [mitochondrion] + lipoamide [mitochondrion] => CO2 [mitochondrion] + S(8)-aminomethyldihydrolipoamide [mitochondrion]
   Genes: YALI0E00242g and YALI0F02849g and YALI0D20768g and YALI0A09856g
   Note: Reaction included due to orthology and bidirectional BLAST with S. cerevisiae gene, added by getModelFromHomology, manual curated grRules

25. glycine-cleavage system (lipoamide), EC 1.4.4.2, 1.8.1.4, 2.1.2.10
   0.0135923 prot_Q6C340 [cytoplasm] + 0.00588184 prot_Q6C7J7 [cytoplasm] + 0.0164022 prot_Q6C8C6 [cytoplasm] + 0.0335583 prot_Q6CHE0 [cytoplasm] + S(8)-aminomethyldihydrolipoamide [mitochondrion] + THF [mitochondrion] => 5,10-methylenetetrahydrofolate [mitochondrion] + ammonium [mitochondrion] + dihydrolipoamide [mitochondrion]
   Genes: YALI0E00242g and YALI0F02849g and YALI0D20768g and YALI0A09856g
   Note: Reaction included due to orthology and bidirectional BLAST with S. cerevisiae gene, added by getModelFromHomology, manual curated grRules

26. succinate-CoA ligase (ADP-forming), EC 6.2.1.5
   0.0474848 prot_Q6C4S9 [cytoplasm] + 0.0649876 prot_Q6CA97 [cytoplasm] + ADP [mitochondrion] + phosphate [mitochondrion] + succinyl-CoA [mitochondrion] => ATP [mitochondrion] + CoA [mitochondrion] + succinate [mitochondrion]
   Genes: YALI0D04741g and YALI0E24013g
   Evidence: PMID 9874242
   Note: Reaction included due to orthology and bidirectional BLAST with S. cerevisiae gene, added by getModelFromHomology

27. succinate dehydrogenase (ubiquinone-6), EC 1.3.5.1
   0.0198718 prot_Q6C450 [cytoplasm] + 0.0327564 prot_Q6C823 [cytoplasm] + 0.0745075 prot_Q6C9G6 [cytoplasm] + 0.0191207 prot_Q6CGZ0 [cytoplasm] + succinate [mitochondrion] + ubiquinone-6 [mitochondrion] => fumarate [mitochondrion] + ubiquinol-6 [mitochondrion]
   Genes: YALI0A14784g and YALI0D11374g and YALI0E29667g and YALI0D23397g
   Evidence: PMID 9929002
   Note: Reaction included due to orthology and bidirectional BLAST with S. cerevisiae gene, added by getModelFromHomology, manual curated grRules

28. fumarase, EC 4.2.1.2
   0.0127838 prot_Q6CCT2 [cytoplasm] + fumarate [mitochondrion] + H2O [mitochondrion] => (S)-malate [mitochondrion]
   Genes: YALI0C06776g
   Evidence: PMID 9627400
   Note: Reaction included due to orthology and bidirectional BLAST with S. cerevisiae gene, added by getModelFromHomology

29. fumarase (reversible), EC 4.2.1.2
   0.0319595 prot_Q6CCT2 [cytoplasm] + (S)-malate [mitochondrion] => fumarate [mitochondrion] + H2O [mitochondrion]
   Genes: YALI0C06776g
   Evidence: PMID 9627400
   Note: Reaction included due to orthology and bidirectional BLAST with S. cerevisiae gene, added by getModelFromHomology

30. succinate dehydrogenase (ubiquinone-6) (reversible), EC 1.3.5.1
   0.0649079 prot_Q6C450 [cytoplasm] + 0.106993 prot_Q6C823 [cytoplasm] + 0.243366 prot_Q6C9G6 [cytoplasm] + 0.0624546 prot_Q6CGZ0 [cytoplasm] + fumarate [mitochondrion] + ubiquinol-6 [mitochondrion] => succinate [mitochondrion] + ubiquinone-6 [mitochondrion]
   Genes: YALI0A14784g and YALI0D11374g and YALI0E29667g and YALI0D23397g
   Evidence: PMID 9929002
   Note: Reaction included due to orthology and bidirectional BLAST with S. cerevisiae gene, added by getModelFromHomology, manual curated grRules

31. malate dehydrogenase, EC 1.1.1.37
   0.00873381 prot_Q6C8V3 [cytoplasm] + (S)-malate [mitochondrion] + NAD [mitochondrion] => H+ [mitochondrion] + NADH [mitochondrion] + oxaloacetate [mitochondrion]
   Genes: YALI0D16753g
   Evidence: PMID 9175438

32. 2-methylcitrate synthase, EC 2.3.3.1
   0.0847937 prot_Q6C7I2 [cytoplasm] + H2O [mitochondrion] + oxaloacetate [mitochondrion] + propionyl-CoA [mitochondrion] => 2-methylcitrate [mitochondrion] + CoA [mitochondrion] + H+ [mitochondrion]
   Genes: YALI0E00638g
   Evidence: PMID 16332871

33. 2-methylcitrate synthase, EC 2.3.3.1
   0.062261 prot_Q6C793 [cytoplasm] + H2O [mitochondrion] + oxaloacetate [mitochondrion] + propionyl-CoA [mitochondrion] => 2-methylcitrate [mitochondrion] + CoA [mitochondrion] + H+ [mitochondrion]
   Genes: YALI0E02684g
   Evidence: PMID 16332871

34. citrate synthase, EC 2.3.3.1
   0.480388 prot_Q6C793 [cytoplasm] + acetyl-CoA [mitochondrion] + H2O [mitochondrion] + oxaloacetate [mitochondrion] => citrate [mitochondrion] + CoA [mitochondrion] + H+ [mitochondrion]
   Genes: YALI0E02684g
   Evidence: PMID 9140965
   Note: Reaction included due to orthology and bidirectional BLAST with S. cerevisiae gene, added by getModelFromHomology

35. malate dehydrogenase (reversible), EC 1.1.1.37
   8.19513e-05 prot_Q6C8V3 [cytoplasm] + H+ [mitochondrion] + NADH [mitochondrion] + oxaloacetate [mitochondrion] => (S)-malate [mitochondrion] + NAD [mitochondrion]
   Genes: YALI0D16753g
   Evidence: PMID 9175438

36. malate dehydrogenase, EC 1.1.1.37
   0.00843607 prot_Q6C5X9 [cytoplasm] + (S)-malate [mitochondrion] + NAD [mitochondrion] => H+ [mitochondrion] + NADH [mitochondrion] + oxaloacetate [mitochondrion]
   Genes: YALI0E14190g
   Evidence: PMID 9175438

37. malate dehydrogenase (reversible), EC 1.1.1.37
   7.91575e-05 prot_Q6C5X9 [cytoplasm] + H+ [mitochondrion] + NADH [mitochondrion] + oxaloacetate [mitochondrion] => (S)-malate [mitochondrion] + NAD [mitochondrion]
   Genes: YALI0E14190g
   Evidence: PMID 9175438

38. isocitrate dehydrogenase (NAD+), EC 1.1.1.41
   0.36937 prot_Q6C6Z1 [cytoplasm] + 0.370398 prot_Q6CA33 [cytoplasm] + isocitrate [mitochondrion] + NAD [mitochondrion] => 2-oxoglutarate [mitochondrion] + CO2 [mitochondrion] + NADH [mitochondrion]
   Genes: YALI0E05137g and YALI0D06303g
   Evidence: PMID 1644826

39. isocitrate dehydrogenase (NAD+), EC 1.1.1.41
   0.285898 prot_Q6C6Z1 [cytoplasm] + isocitrate [mitochondrion] + NAD [mitochondrion] => 2-oxoglutarate [mitochondrion] + CO2 [mitochondrion] + NADH [mitochondrion]
   Genes: YALI0E05137g
   Evidence: PMID 1644826

40. isocitrate dehydrogenase, EC 1.1.1.42
   0.0505065 prot_Q6C2Y4 [cytoplasm] + isocitrate [mitochondrion] + NADP(+) [mitochondrion] => 2-oxoglutarate [mitochondrion] + CO2 [mitochondrion] + NADPH [mitochondrion]
   Genes: YALI0F04095g
   Evidence: PMID 1989987, 8099357
   Note: Reaction included due to bidirectional BLAST with S. cerevisiae gene, added by getModelFromHomology

41. tetrahydrofolate aminomethyltransferase, EC 1.4.4.2, 1.8.1.4, 2.1.2.10
   0.0135923 prot_Q6C340 [cytoplasm] + 0.00588184 prot_Q6C7J7 [cytoplasm] + 0.0164022 prot_Q6C8C6 [cytoplasm] + 0.0335583 prot_Q6CHE0 [cytoplasm] + 5,10-methenyl-THF [mitochondrion] + H2O [mitochondrion] => 5-formyltetrahydrofolic acid [mitochondrion] + H+ [mitochondrion]
   Genes: YALI0E00242g and YALI0F02849g and YALI0D20768g and YALI0A09856g
   Note: Reaction included due to orthology and bidirectional BLAST with S. cerevisiae gene, added by getModelFromHomology, manual curated grRules

42. citrate synthase, peroxisomal, EC 2.3.3.16
   0.0847937 prot_Q6C7I2 [cytoplasm] + acetyl-CoA [peroxisome] + H2O [peroxisome] + oxaloacetate [peroxisome] => citrate [peroxisome] + CoA [peroxisome] + H+ [peroxisome]
   Genes: YALI0E00638g
   Evidence: PMID 10587442
   Note: Reaction included due to bidirectional BLAST with S. cerevisiae gene, added by getModelFromHomology

43. citrate synthase, peroxisomal, EC 2.3.3.16
   0.480388 prot_Q6C793 [cytoplasm] + acetyl-CoA [peroxisome] + H2O [peroxisome] + oxaloacetate [peroxisome] => citrate [peroxisome] + CoA [peroxisome] + H+ [peroxisome]
   Genes: YALI0E02684g
   Evidence: PMID 10587442
   Note: Reaction included due to bidirectional BLAST with S. cerevisiae gene, added by getModelFromHomology

44. citrate to cis-aconitate(3-), cytoplasmic, EC 4.2.1.3
   4.44775 prot_Q6C9P6 + citrate => cis-aconitate + H2O  (cytoplasm)
   Genes: YALI0D09361g
   Evidence: PMID 15975908

45. citrate to cis-aconitate(3-), cytoplasmic (reversible), EC 4.2.1.3
   4.53328 prot_Q6C9P6 + cis-aconitate + H2O => citrate  (cytoplasm)
   Genes: YALI0D09361g
   Evidence: PMID 15975908

46. citrate to cis-aconitate(3-), cytoplasmic, EC 4.2.1.3
   0.141243 prot_Q6C5V2 + citrate => cis-aconitate + H2O  (cytoplasm)
   Genes: YALI0E14949g
   Evidence: PMID 15975908

47. citrate to cis-aconitate(3-), cytoplasmic (reversible), EC 4.2.1.3
   0.141243 prot_Q6C5V2 + cis-aconitate + H2O => citrate  (cytoplasm)
   Genes: YALI0E14949g
   Evidence: PMID 15975908

48. ATP-citrate lyase, EC 2.3.3.8
   0.110453 prot_Q6C3H5 + 0.083658 prot_Q6C7Y1 + ATP + citrate + CoA => acetyl-CoA + ADP + oxaloacetate + phosphate  (cytoplasm)
   Genes: YALI0E34793g and YALI0D24431g
   Note: Reaction curated by previous model reconstruction (iNL895, iYL619_PCP, etc.)

49. cis-aconitate(3-) to isocitrate, EC 4.2.1.3
   4.53328 prot_Q6C9P6 + cis-aconitate + H2O => isocitrate  (cytoplasm)
   Genes: YALI0D09361g
   Evidence: PMID 15975908

50. isocitrate dehydrogenase (NADP), EC 1.1.1.42
   0.0505065 prot_Q6C2Y4 + isocitrate + NADP(+) => 2-oxoglutarate + CO2 + NADPH  (cytoplasm)
   Genes: YALI0F04095g
   Evidence: PMID 9175438
   Note: Reaction included due to orthology and bidirectional BLAST with S. cerevisiae gene, added by getModelFromHomology

51. cis-aconitate(3-) to isocitrate (reversible), EC 4.2.1.3
   21.4301 prot_Q6C9P6 + isocitrate => cis-aconitate + H2O  (cytoplasm)
   Genes: YALI0D09361g
   Evidence: PMID 15975908

52. cis-aconitate(3-) to isocitrate, EC 4.2.1.3
   0.141243 prot_Q6C5V2 + cis-aconitate + H2O => isocitrate  (cytoplasm)
   Genes: YALI0E14949g
   Evidence: PMID 15975908

53. cis-aconitate(3-) to isocitrate (reversible), EC 4.2.1.3
   0.141243 prot_Q6C5V2 + isocitrate => cis-aconitate + H2O  (cytoplasm)
   Genes: YALI0E14949g
   Evidence: PMID 15975908

54. glycine-cleavage complex (lipoylprotein), EC 1.4.4.2, 1.8.1.4, 2.1.2.10
   0.0135923 prot_Q6C340 [cytoplasm] + 0.00588184 prot_Q6C7J7 [cytoplasm] + 0.0164022 prot_Q6C8C6 [cytoplasm] + 0.0335583 prot_Q6CHE0 [cytoplasm] + H+ [mitochondrion] + L-glycine [mitochondrion] + lipoylprotein [mitochondrion] => CO2 [mitochondrion] + S(8)-aminomethyldihydrolipoylprotein [mitochondrion]
   Genes: YALI0E00242g and YALI0F02849g and YALI0D20768g and YALI0A09856g
   Note: Reaction included due to orthology and bidirectional BLAST with S. cerevisiae gene, added by getModelFromHomology, manual curated grRules

55. glycine-cleavage complex (lipoylprotein), EC 1.4.4.2, 1.8.1.4, 2.1.2.10
   0.0135923 prot_Q6C340 [cytoplasm] + 0.00588184 prot_Q6C7J7 [cytoplasm] + 0.0164022 prot_Q6C8C6 [cytoplasm] + 0.0335583 prot_Q6CHE0 [cytoplasm] + S(8)-aminomethyldihydrolipoylprotein [mitochondrion] + THF [mitochondrion] => 5,10-methylenetetrahydrofolate [mitochondrion] + ammonium [mitochondrion] + dihydrolipoylprotein [mitochondrion]
   Genes: YALI0E00242g and YALI0F02849g and YALI0D20768g and YALI0A09856g
   Note: Reaction included due to orthology and bidirectional BLAST with S. cerevisiae gene, added by getModelFromHomology, manual curated grRules

56. glycine-cleavage complex (lipoylprotein), EC 1.4.4.2, 1.8.1.4, 2.1.2.10
   0.0135923 prot_Q6C340 [cytoplasm] + 0.00588184 prot_Q6C7J7 [cytoplasm] + 0.0164022 prot_Q6C8C6 [cytoplasm] + 0.0335583 prot_Q6CHE0 [cytoplasm] + dihydrolipoylprotein [mitochondrion] + NAD [mitochondrion] => H+ [mitochondrion] + lipoylprotein [mitochondrion] + NADH [mitochondrion]
   Genes: YALI0E00242g and YALI0F02849g and YALI0D20768g and YALI0A09856g
   Note: Reaction included due to orthology and bidirectional BLAST with S. cerevisiae gene, added by getModelFromHomology, manual curated grRules

57. itaconate-CoA ligase (ADP-forming), EC 6.2.1.5
   0.16232 prot_Q6C4S9 [cytoplasm] + 0.222151 prot_Q6CA97 [cytoplasm] + ATP [mitochondrion] + CoA [mitochondrion] + itaconate [mitochondrion] => ADP [mitochondrion] + itaconyl-CoA [mitochondrion] + phosphate [mitochondrion]
   Genes: YALI0D04741g and YALI0E24013g
   Evidence: PMID 9874242
   Note: Reaction included due to orthology and bidirectional BLAST with S. cerevisiae gene, added by getModelFromHomology

58. itaconate-CoA ligase (ADP-forming) (reversible), EC 6.2.1.5
   0.433838 prot_Q6C4S9 [cytoplasm] + 0.59375 prot_Q6CA97 [cytoplasm] + ADP [mitochondrion] + itaconyl-CoA [mitochondrion] + phosphate [mitochondrion] => ATP [mitochondrion] + CoA [mitochondrion] + itaconate [mitochondrion]
   Genes: YALI0D04741g and YALI0E24013g
   Evidence: PMID 9874242
   Note: Reaction included due to orthology and bidirectional BLAST with S. cerevisiae gene, added by getModelFromHomology

59. malate dehydrogenase, peroxisomal, EC 1.1.1.37
   0.00873381 prot_Q6C8V3 [cytoplasm] + (S)-malate [peroxisome] + NAD [peroxisome] => H+ [peroxisome] + NADH [peroxisome] + oxaloacetate [peroxisome]
   Genes: YALI0D16753g
   Evidence: PMID 9175438
   Note: Reaction included due to bidirectional BLAST with S. cerevisiae gene, added by getModelFromHomology

60. malate dehydrogenase, peroxisomal (reversible), EC 1.1.1.37
   8.19513e-05 prot_Q6C8V3 [cytoplasm] + H+ [peroxisome] + NADH [peroxisome] + oxaloacetate [peroxisome] => (S)-malate [peroxisome] + NAD [peroxisome]
   Genes: YALI0D16753g
   Evidence: PMID 9175438
   Note: Reaction included due to bidirectional BLAST with S. cerevisiae gene, added by getModelFromHomology

61. malate dehydrogenase, peroxisomal, EC 1.1.1.37
   0.00843607 prot_Q6C5X9 [cytoplasm] + (S)-malate [peroxisome] + NAD [peroxisome] => H+ [peroxisome] + NADH [peroxisome] + oxaloacetate [peroxisome]
   Genes: YALI0E14190g
   Evidence: PMID 9175438
   Note: Reaction included due to bidirectional BLAST with S. cerevisiae gene, added by getModelFromHomology

62. malate dehydrogenase, peroxisomal (reversible), EC 1.1.1.37
   7.91575e-05 prot_Q6C5X9 [cytoplasm] + H+ [peroxisome] + NADH [peroxisome] + oxaloacetate [peroxisome] => (S)-malate [peroxisome] + NAD [peroxisome]
   Genes: YALI0E14190g
   Evidence: PMID 9175438
   Note: Reaction included due to bidirectional BLAST with S. cerevisiae gene, added by getModelFromHomology

Genes: YALI0E00638g, YALI0E02684g, YALI0D09361g, YALI0E14949g, YALI0C06776g, YALI0E00242g, YALI0F02849g, YALI0D20768g, YALI0A09856g, YALI0D06303g, YALI0E05137g, YALI0F04095g, YALI0D04741g, YALI0E24013g, YALI0D16753g, YALI0E14190g, YALI0E16929g, YALI0E33517g, YALI0C16995g, YALI0C24101g, YALI0E07271g, YALI0E27005g, YALI0F20702g, YALI0B09845g, YALI0D23683g, YALI0A14784g, YALI0D11374g, YALI0E29667g, YALI0D23397g, YALI0E34793g, YALI0D24431g